Threonine and Lysine Metabolism in Saccharomyces cerevisiae S288C
Subsystem of test_functions (tlawrence3/Tasmanian-Devil), a genome-scale metabolic model of Saccharomyces cerevisiae S288C. It holds 10 reactions and 8 genes.
The model file names no subsystems; reactions are grouped by the subsystem or pathway that their identifiers have in BiGG, VMH, KEGG or MetaCyc, so a group may be only a fragment of its pathway.

reaction | equation | compartment | EC | gene rule | PMID
L aminoadipate semialdehyde dehydrogenase  NADH | L 2 Aminoadipate → L 2 Aminoadipate 6 semialdehyde | cytosol | 1.2.1.31 | LYS2 [YBR115C] and LYS5 [YGL154C] | -
Saccharopine dehydrogenase  NADP  L glutamate forming | L 2 Aminoadipate 6 semialdehyde + L_Glutamate ⇌ L_Saccharopine | cytosol | 1.5.1.10, 1.5.1.9 | LYS9 [YNR050C] | -
Saccharopine dehydrogenase  NAD  L lysine forming | L_Saccharopine ⇌ 2_Oxoglutarate + L_Lysine | cytosol | 1.5.1.7 | LYS1 [YIR034C] | -
Homoserine kinase | L_Homoserine → O Phospho L homoserine | cytosol | 2.7.1.39 | THR1 [YHR025W] | -
Threonine synthase | O Phospho L homoserine → L_Threonine | cytosol | 4.2.3.1 | THR4 [YCR053W] | -
2 methylcitrate dehydratase  mitochondrial | 2 Hydroxybutane 1 2 4 tricarboxylate ⇌ But 1 ene 1 2 4 tricarboxylate | mitochondrion | - | - | -
Homoacontinate hydratase  mitochondrial | But 1 ene 1 2 4 tricarboxylate ⇌ Homoisocitrate | mitochondrion | 4.2.1.114, 4.2.1.36 | LYS4 [YDR234W] | -
Homoisocitrate dehydrogenase | Homoisocitrate ⇌ Oxaloglutarate | mitochondrion | 1.1.1.155, 1.1.1.286, 1.1.1.87 | LYS12 [YIL094C] | -
Non enzymatic reaction | Oxaloglutarate ⇌ 2_Oxoadipate + CO2 | mitochondrion | 1.1.1.286, 1.1.1.87 | - | -
2 Oxobutanoate dehydrogenase | 2_Oxobutanoate + Coenzyme_A → CO2 + Propanoyl_CoA | mitochondrion | - | - | -